One subsystem of akk_GCF_018847155.1 (Zhangjyfree/fast-mic-manuscript), a genome-scale metabolic model of an organism or community that the file does not name: 4 reactions and 1 gene.

reaction | equation | compartment | EC | gene rule | PMID
D-glucose-6-phosphate aldose-ketose-isomerase | D-glucose-6-phosphate ⇌ D-fructose-6-phosphate | cytosol | 5.3.1.9 | NZ_CP072024_1_2156 | -
beta-D-Glucose 6-phosphate ketol-isomerase | beta-D-Glucose 6-phosphate ⇌ D-fructose-6-phosphate | cytosol | 5.3.1.9 | NZ_CP072024_1_2156 | -
alpha-D-Glucose 6-phosphate ketol-isomerase | D-glucose-6-phosphate ⇌ beta-D-Glucose 6-phosphate | cytosol | 5.3.1.9 | NZ_CP072024_1_2156 | -
alpha-D-Glucose 6-phosphate ketol-isomerase | 6-O-phosphonato-alpha-D-glucopyranose ⇌ 6-O-phosphonato-beta-D-fructofuranose | cytosol | 5.3.1.9 | NZ_CP072024_1_2156 | -

Subsystem: formaldehyde oxidation I